# Nitrogen cycle - Brevibacillus laterosporus
KEGG pathway blr01310
Organism: Brevibacillus laterosporus (Prokaryotes > Bacteria > Bacilli > Brevibacillus)
Derived from the reference map by orthology, which does not show that the pathway is active here.
Class: Pathway map

Assimilatory nitrate reduction, nitrate => ammonia (module M00531, complete in this genome):
1. Nitrate => Nitrite. Nitrite + Acceptor + H2O <=> Nitrate + Reduced acceptor (R00798, EC 1.7.99.-). Catalysed by assimilatory nitrate reductase catalytic subunit: BRLA_c027110.
2. Nitrite => Ammonia. Ammonia + 2 H2O + 6 Oxidized ferredoxin <=> Nitrite + 6 Reduced ferredoxin + 6 H+ (R00790, EC 1.7.7.1). Catalysed by ferredoxin-nitrite reductase: BRLA_c010900. Alternatively: Ammonia + 3 NAD+ + 2 H2O <=> Nitrite + 3 NADH + 3 H+ (R00787, EC 1.7.1.4). Catalysed by nitrite reductase [NAD(P)H] small subunit: BRLA_c010320, BRLA_c015050; nitrite reductase [NAD(P)H] large subunit: BRLA_c010310. Alternatively: Ammonia + 3 NADP+ + 2 H2O <=> Nitrite + 3 NADPH + 3 H+ (R00789, EC 1.7.1.4). Catalysed by nitrite reductase [NAD(P)H] small subunit: BRLA_c010320, BRLA_c015050; nitrite reductase [NAD(P)H] large subunit: BRLA_c010310.

Modules complete in this genome:
* Assimilatory nitrate reduction, nitrate => ammonia (M00531)
